KBase model GCF_000196255.1: Lysine biosynthesis
Organism: Photobacterium profundum SS9
10 reactions and 7 genes.
The model file names no subsystems; reactions are grouped by the subsystem or pathway that their identifiers have in BiGG, VMH, KEGG or MetaCyc, so a group may be only a fragment of its pathway.

1. rxn03012, EC 3.5.99.-
   L-2-Amino-6-oxopimelate -> H2O + H+ + tetrahydrodipicolinate  (cytosol)

2. Succinyl-CoA:2,3,4,5-tetrahydropyridine-2,6-dicarboxylate N-succinyltransferase, EC 2.3.1.117
   H2O + Succinyl-CoA + tetrahydrodipicolinate <-> CoA + N-Succinyl-L-2-amino-6-oxopimelate  (cytosol)
   Genes: PBPR_RS15285

3. N-Succinyl-L-2,6-diaminoheptanedioate:2-oxoglutarate amino-transferase, EC 2.6.1.17
   2-Oxoglutarate + N-Succinyl-L-2,6-diaminopimelate <-> L-Glutamate + N-Succinyl-L-2-amino-6-oxopimelate  (cytosol)
   Genes: PBPR_RS01480

4. N6-(L-1,3-Dicarboxypropyl)-L-lysine:NAD+ oxidoreductase (L-lysine-forming), EC 1.5.1.7
   H2O + NAD + Saccharopine <-> NADH + 2-Oxoglutarate + L-Lysine + H+  (cytosol)
   Genes: PBPR_RS23975

5. N-Succinyl-LL-2,6-diaminoheptanedioate amidohydrolase, EC 3.5.1.18
   H2O + N-Succinyl-L-2,6-diaminopimelate <-> Succinate + LL-2,6-Diaminopimelate  (cytosol)
   Genes: PBPR_RS04270

6. LL-2,6-Diaminoheptanedioate 2-epimerase, EC 5.1.1.7
   LL-2,6-Diaminopimelate <-> meso-2,6-Diaminopimelate  (cytosol)
   Genes: PBPR_RS17865

7. UDP-N-acetylmuramoyl-L-alanyl-D-glutamate:(L)-meso-2,6-diaminoheptanedioate gamma-ligase (ADP-forming), EC 6.3.2.13
   ATP + meso-2,6-Diaminopimelate + UDP-N-acetylmuramoyl-L-alanyl-D-glutamate -> ADP + Phosphate + H+ + UDP-N-acetylmuramoyl-L-alanyl-D-gamma-glutamyl-meso-2-6-diaminopimelate  (cytosol)
   Genes: PBPR_RS16370

8. UDP-N-acetylmuramoyl-L-alanyl-D-glutamyl-meso-2,6-diaminoheptanedioate:D-alanyl-D-alanine ligase(ADP-forming), EC 6.3.2.10, 6.3.2.15
   ATP + Ala-Ala + UDP-N-acetylmuramoyl-L-alanyl-D-gamma-glutamyl-meso-2-6-diaminopimelate -> ADP + Phosphate + H+ + UDP-N-acetylmuramoyl-L-alanyl-D-glutamyl-6-carboxy-L-lysyl-D-alanyl- D-alanine  (cytosol)

9. meso-2,6-diaminoheptanedioate carboxy-lyase (L-lysine-forming), EC 4.1.1.20
   H+ + meso-2,6-Diaminopimelate -> CO2 + L-Lysine  (cytosol)
   Genes: PBPR_RS17870

10. 2,3,4,5-Tetrahydrodipicolinate:NADP+ oxidoreductase, EC 1.3.1.26
   NADPH + H+ + Dihydrodipicolinate -> NADP + tetrahydrodipicolinate  (cytosol)

Genes: PBPR_RS17865, PBPR_RS16370, PBPR_RS17870, PBPR_RS23975, PBPR_RS01480, PBPR_RS15285, PBPR_RS04270